AGORA2 Escherichia coli P0305260 4: Glyoxylate and dicarboxylate metabolism
Organism: Escherichia coli P0305260 4
17 reactions and 25 genes.

- Formate + Nicotinamide adenine dinucleotide -> Carbon dioxide + Nicotinamide adenine dinucleotide - reduced in the cytosol. Formate Dehydrogenase (EC 1.2.1.2), encoded by ECP03052604_RS07605 or (ECP03052604_RS07590 or ECP03052604_RS07595) or ECP03052604_RS07600 or ECP03052604_RS07745 or ECP03052604_RS20925 or ECP03052604_RS20915 or ECP03052604_RS20920 or ECP03052604_RS20935.
- glycolaldehyde + Water + Nicotinamide adenine dinucleotide <-> glycolate + 2 proton + Nicotinamide adenine dinucleotide - reduced in the cytosol. Glycolaldehyde dehydrogenase (EC 1.2.1.21), encoded by ECP03052604_RS07275.
- glycolate + O2 -> glyoxylate + Hydrogen peroxide in the cytosol. Glycolate oxidase (EC 1.1.3.15), encoded by ECP03052604_RS15790 and unknown gene.
- 2 glyoxylate + proton -> 2-Hydroxy-3-oxopropanoate + Carbon dioxide in the cytosol. glyoxalate carboligase (EC 4.1.1.47), encoded by ECP03052604_RS02515.
- 3-hydroxypyruvate <-> 2-Hydroxy-3-oxopropanoate in the cytosol. hydroxypyruvate isomerase (EC 5.3.1.22), encoded by ECP03052604_RS02520 or ECP03052604_RS14290.
- 2-Hydroxy-3-oxopropanoate + proton + Nicotinamide adenine dinucleotide - reduced -> D-glycerate + Nicotinamide adenine dinucleotide in the cytosol. tartronate semialdehyde reductase irreversible, encoded by ECP03052604_RS16580 or ECP03052604_RS02525.
- 2-Hydroxy-3-oxopropanoate + proton + Nicotinamide adenine dinucleotide phosphate - reduced <-> D-glycerate + Nicotinamide adenine dinucleotide phosphate in the cytosol. tartronate semialdehyde reductase, NADP (EC 1.1.1.60), encoded by ECP03052604_RS02525 or ECP03052604_RS16580.
- Coenzyme A + proton + L-malate <-> Acetyl-CoA + glyoxylate + Water in the cytosol. Glyoxylate synthase, reversible (EC 2.3.3.9), encoded by 1116193.3.3113_45.peg or 1116193.3.4260_44.peg.
- glycolate + Ubiquinone-8 -> glyoxylate + Ubiquinol-8 in the cytosol. Glycolate oxidase (EC 1.1.3.15), encoded by ECP03052604_RS15790 and ECP03052604_RS15780 and ECP03052604_RS15785.
- glycolate + Menaquinone 8 -> glyoxylate + Menaquinol 8 in the cytosol. Glycolate oxidase (EC 1.1.3.15), encoded by ECP03052604_RS15790 and ECP03052604_RS15780 and ECP03052604_RS15785.
- 2-Demethylmenaquinone 8 + glycolate -> 2-Demethylmenaquinol 8 + glyoxylate in the cytosol. Glycolate oxidase (EC 1.1.3.15), encoded by ECP03052604_RS15785 and ECP03052604_RS15790 and ECP03052604_RS15780.
- proton + (S)-lactaldehyde + Nicotinamide adenine dinucleotide - reduced <-> (S)-propane-1,2-diol + Nicotinamide adenine dinucleotide in the cytosol. lacaldehyde reductase (S-propane-1,2-diol forming) (EC 1.1.1.77), encoded by ECP03052604_RS14590.
- 2-phosphonatoglycolate(3-) + Water -> glycolate + hydrogenphosphate in the cytosol. Phosphoglycolate Phosphatase (EC 3.1.3.18), encoded by ECP03052604_RS17895.
- proton + L-tartrate -> Carbon dioxide + D-glycerate in the cytosol. (R,R)-tartrate carboxy-lyase (D-glycerate-forming), irreversible, encoded by ECP03052604_RS09325 and ECP03052604_RS09325.
- L-tartrate -> Water + Oxaloacetate in the cytosol. L(+)-tartrate dehydratase (EC 4.2.1.32), encoded by ECP03052604_RS16280 or ECP03052604_RS16275.
- Nicotinamide adenine dinucleotide + L-tartrate <-> proton + Nicotinamide adenine dinucleotide - reduced + Oxaloglycolate in the cytosol. tartrate dehydrogenase (EC 1.1.1.93), encoded by ECP03052604_RS09325 and ECP03052604_RS09325.
- Nicotinamide adenine dinucleotide + meso-Tartrate <-> proton + Nicotinamide adenine dinucleotide - reduced + Oxaloglycolate in the cytosol. meso-Tartaric acid:NAD+ oxidoreductase (EC 1.1.1.93), encoded by ECP03052604_RS09325 and ECP03052604_RS09325.